modelSCE_galactosidase (edkerk/pcSecYeastSpecies): Reactions with no subsystem (part 44 of 120)
Organism: Saccharomyces cerevisiae S288C
21264 reactions and 874 genes.

reaction | equation | compartment | EC | gene rule | PMID
r_YDR440W_subunit_degradation | 756 H2O + 756 ATP + YDR440W_subunit → 756 H+ + 756 phosphate + 32 L-glutamate + 11 L-methionine + 20 L-alanine + 22 L-glutamine + 756 ADP + 36 L-aspartate + 28 L-glycine + 29 L-arginine + 41 L-asparagine + 58 L-serine + 10 L-cysteine + 10 L-histidine + 38 L-isoleucine + 27 L-proline + 33 L-threonine + 2 L-tryptophan + 25 L-tyrosine + 53 L-leucine + 56 L-lysine + 22 L-phenylalanine + 30 L-valine | cytoplasm | - | - | -
r_YDR452W_SP_degradation | 27 H2O + 27 ATP + YDR452W_sp → 27 H+ + 27 phosphate + L-glutamate + 2 L-methionine + 27 ADP + L-glycine + 2 L-arginine + L-asparagine + 4 L-serine + L-proline + 4 L-lysine + 5 L-valine | cytoplasm | - | - | -
r_YDR454C_subunit_degradation | 243 H2O + 243 ATP + YDR454C_subunit → 243 H+ + 243 phosphate + 15 L-glutamate + 4 L-methionine + 15 L-alanine + 4 L-glutamine + 243 ADP + 11 L-aspartate + 13 L-glycine + 7 L-arginine + 8 L-asparagine + 19 L-serine + L-cysteine + L-histidine + 11 L-isoleucine + 7 L-proline + 10 L-threonine + L-tryptophan + 6 L-tyrosine + 12 L-leucine + 19 L-lysine + 11 L-phenylalanine + 13 L-valine | cytoplasm | - | - | -
r_YDR456W_SP_degradation | 27 H2O + 27 ATP + YDR456W_sp → 27 H+ + 27 phosphate + L-methionine + 3 L-alanine + 27 ADP + L-arginine + L-asparagine + L-serine + L-isoleucine + 2 L-threonine + 5 L-leucine + 3 L-lysine + L-phenylalanine + 2 L-valine | cytoplasm | - | - | -
r_YDR483W_SP_degradation | 27 H2O + 27 ATP + YDR483W_sp → 27 H+ + 27 phosphate + L-methionine + 3 L-alanine + 27 ADP + L-glycine + 2 L-arginine + L-serine + 2 L-isoleucine + L-threonine + 4 L-leucine + L-lysine + 2 L-phenylalanine + 3 L-valine | cytoplasm | - | - | -
r_YDR487C_subunit_degradation | 270 H2O + 270 ATP + YDR487C_subunit → 270 H+ + 270 phosphate + 11 L-glutamate + 9 L-methionine + 19 L-alanine + 8 L-glutamine + 270 ADP + 17 L-aspartate + 17 L-glycine + 10 L-arginine + 7 L-asparagine + 13 L-serine + 6 L-cysteine + 7 L-histidine + 12 L-isoleucine + 8 L-proline + 14 L-threonine + 3 L-tyrosine + 18 L-leucine + 11 L-lysine + 7 L-phenylalanine + 12 L-valine | cytoplasm | - | - | -
r_YDR503C_SP_degradation | 27 H2O + 27 ATP + YDR503C_sp → 27 H+ + 27 phosphate + 2 L-glutamate + 2 L-methionine + L-alanine + L-glutamine + 27 ADP + L-aspartate + L-serine + L-histidine + L-isoleucine + 4 L-tyrosine + L-leucine + 3 L-lysine + 2 L-phenylalanine + L-valine | cytoplasm | - | - | -
r_YDR508C_subunit_degradation | 861 H2O + 861 ATP + YDR508C_subunit → 861 H+ + 861 phosphate + 35 L-glutamate + 20 L-methionine + 54 L-alanine + 21 L-glutamine + 861 ADP + 26 L-aspartate + 53 L-glycine + 27 L-arginine + 29 L-asparagine + 55 L-serine + 13 L-cysteine + 10 L-histidine + 50 L-isoleucine + 24 L-proline + 27 L-threonine + 13 L-tryptophan + 26 L-tyrosine + 57 L-leucine + 36 L-lysine + 38 L-phenylalanine + 50 L-valine | cytoplasm | - | - | -
r_YDR513W_SP_degradation | 27 H2O + 27 ATP + YDR513W_sp → 27 H+ + 27 phosphate + L-glutamate + L-methionine + L-alanine + 27 ADP + L-aspartate + 2 L-asparagine + 2 L-serine + 5 L-isoleucine + 2 L-threonine + 2 L-leucine + 3 L-phenylalanine + L-valine | cytoplasm | - | - | -
r_YDR529C_subunit_degradation | 165 H2O + 165 ATP + YDR529C_subunit → 165 H+ + 165 phosphate + 12 L-glutamate + 3 L-methionine + 13 L-alanine + 5 L-glutamine + 165 ADP + 7 L-aspartate + 3 L-glycine + 7 L-arginine + 5 L-asparagine + 6 L-serine + L-cysteine + 3 L-histidine + 11 L-isoleucine + 8 L-proline + 4 L-threonine + L-tryptophan + 6 L-tyrosine + 16 L-leucine + 9 L-lysine + 3 L-phenylalanine + 5 L-valine | cytoplasm | - | - | -
r_YDR530C_subunit_degradation | 422 H2O + 422 ATP + YDR530C_subunit → 422 H+ + 422 phosphate + 21 L-glutamate + 9 L-methionine + 16 L-alanine + 15 L-glutamine + 422 ADP + 26 L-aspartate + 12 L-glycine + 5 L-arginine + 17 L-asparagine + 22 L-serine + 8 L-cysteine + 12 L-histidine + 7 L-isoleucine + 22 L-proline + 19 L-threonine + 3 L-tryptophan + 10 L-tyrosine + 38 L-leucine + 28 L-lysine + 15 L-phenylalanine + 21 L-valine | cytoplasm | - | - | -
r_YDR538W_subunit_degradation | 314 H2O + 314 ATP + YDR538W_subunit → 314 H+ + 314 phosphate + 11 L-glutamate + 6 L-methionine + 19 L-alanine + 3 L-glutamine + 314 ADP + 9 L-aspartate + 13 L-glycine + 16 L-arginine + 4 L-asparagine + 21 L-serine + 4 L-cysteine + 7 L-histidine + 19 L-isoleucine + 14 L-proline + 22 L-threonine + 3 L-tryptophan + 3 L-tyrosine + 26 L-leucine + 14 L-lysine + 12 L-phenylalanine + 17 L-valine | cytoplasm | - | - | -
r_YEL004W_SP_degradation | 27 H2O + 27 ATP + YEL004W_sp → 27 H+ + 27 phosphate + L-methionine + 2 L-alanine + 27 ADP + 2 L-glycine + 2 L-asparagine + 2 L-serine + 2 L-cysteine + L-isoleucine + L-threonine + L-tryptophan + 2 L-leucine + L-lysine + 2 L-phenylalanine + 2 L-valine | cytoplasm | - | - | -
r_YEL006W_subunit_degradation | 435 H2O + 435 ATP + YEL006W_subunit → 435 H+ + 435 phosphate + 8 L-glutamate + 10 L-methionine + 30 L-alanine + 15 L-glutamine + 435 ADP + 10 L-aspartate + 22 L-glycine + 12 L-arginine + 17 L-asparagine + 26 L-serine + 2 L-cysteine + 6 L-histidine + 19 L-isoleucine + 14 L-proline + 30 L-threonine + L-tryptophan + 17 L-tyrosine + 35 L-leucine + 22 L-lysine + 19 L-phenylalanine + 21 L-valine | cytoplasm | - | - | -
r_YEL017C_A_SP_degradation | 27 H2O + 27 ATP + YEL017C_A_sp → 27 H+ + 27 phosphate + 2 L-methionine + L-alanine + 27 ADP + 3 L-glycine + L-serine + L-cysteine + 2 L-isoleucine + L-proline + L-threonine + 5 L-leucine + L-phenylalanine + 3 L-valine | cytoplasm | - | - | -
r_YEL027W_SP_degradation | 27 H2O + 27 ATP + YEL027W_sp → 27 H+ + 27 phosphate + L-glutamate + L-methionine + 4 L-alanine + 27 ADP + 2 L-glycine + L-serine + 2 L-cysteine + 2 L-isoleucine + 2 L-proline + L-threonine + L-tyrosine + L-leucine + 2 L-phenylalanine + L-valine | cytoplasm | - | - | -
r_YEL039C_subunit_degradation | 146 H2O + 146 ATP + YEL039C_subunit → 146 H+ + 146 phosphate + 6 L-glutamate + 5 L-methionine + 8 L-alanine + 3 L-glutamine + 146 ADP + 5 L-aspartate + 12 L-glycine + 3 L-arginine + 7 L-asparagine + 6 L-serine + 2 L-cysteine + 3 L-histidine + 5 L-isoleucine + 5 L-proline + 9 L-threonine + L-tryptophan + 5 L-tyrosine + 5 L-leucine + 17 L-lysine + 4 L-phenylalanine + 3 L-valine | cytoplasm | - | - | -
r_YEL042W_SP_degradation | 27 H2O + 27 ATP + YEL042W_sp → 27 H+ + 27 phosphate + 2 L-methionine + 4 L-alanine + 27 ADP + L-glycine + 2 L-arginine + L-asparagine + 4 L-isoleucine + L-proline + L-tyrosine + L-leucine + 3 L-phenylalanine + L-valine | cytoplasm | - | - | -
r_YEL058W_subunit_degradation | 724 H2O + 724 ATP + YEL058W_subunit → 724 H+ + 724 phosphate + 32 L-glutamate + 11 L-methionine + 41 L-alanine + 21 L-glutamine + 724 ADP + 39 L-aspartate + 31 L-glycine + 20 L-arginine + 20 L-asparagine + 43 L-serine + 12 L-cysteine + 15 L-histidine + 25 L-isoleucine + 19 L-proline + 37 L-threonine + 3 L-tryptophan + 22 L-tyrosine + 61 L-leucine + 37 L-lysine + 26 L-phenylalanine + 43 L-valine | cytoplasm | - | - | -
r_YER014W_subunit_degradation | 700 H2O + 700 ATP + YER014W_subunit → 700 H+ + 700 phosphate + 22 L-glutamate + 15 L-methionine + 23 L-alanine + 16 L-glutamine + 700 ADP + 33 L-aspartate + 46 L-glycine + 24 L-arginine + 37 L-asparagine + 38 L-serine + 7 L-cysteine + 7 L-histidine + 32 L-isoleucine + 27 L-proline + 31 L-threonine + 4 L-tryptophan + 15 L-tyrosine + 61 L-leucine + 48 L-lysine + 20 L-phenylalanine + 34 L-valine | cytoplasm | - | - | -
r_YER037W_subunit_degradation | 417 H2O + 417 ATP + YER037W_subunit → 417 H+ + 417 phosphate + 25 L-glutamate + 7 L-methionine + 11 L-alanine + 19 L-glutamine + 417 ADP + 26 L-aspartate + 11 L-glycine + 11 L-arginine + 18 L-asparagine + 22 L-serine + 3 L-cysteine + 7 L-histidine + 28 L-isoleucine + 12 L-proline + 10 L-threonine + 4 L-tryptophan + 15 L-tyrosine + 34 L-leucine + 29 L-lysine + 17 L-phenylalanine + 13 L-valine | cytoplasm | - | - | -
r_YER042W_subunit_degradation | 239 H2O + 239 ATP + YER042W_subunit → 239 H+ + 239 phosphate + 12 L-glutamate + 4 L-methionine + 10 L-alanine + 6 L-glutamine + 239 ADP + 14 L-aspartate + 11 L-glycine + 7 L-arginine + 7 L-asparagine + 13 L-serine + 5 L-cysteine + 5 L-histidine + 10 L-isoleucine + 9 L-proline + 11 L-threonine + 3 L-tryptophan + 12 L-tyrosine + 13 L-leucine + 18 L-lysine + 7 L-phenylalanine + 8 L-valine | cytoplasm | - | - | -
r_YER053C_subunit_degradation | 390 H2O + 390 ATP + YER053C_subunit → 390 H+ + 390 phosphate + 12 L-glutamate + 13 L-methionine + 20 L-alanine + 13 L-glutamine + 390 ADP + 5 L-aspartate + 26 L-glycine + 7 L-arginine + 10 L-asparagine + 22 L-serine + 8 L-cysteine + 3 L-histidine + 20 L-isoleucine + 13 L-proline + 19 L-threonine + 6 L-tryptophan + 18 L-tyrosine + 23 L-leucine + 27 L-lysine + 15 L-phenylalanine + 21 L-valine | cytoplasm | - | - | -
r_YER061C_subunit_degradation | 574 H2O + 574 ATP + YER061C_subunit → 574 H+ + 574 phosphate + 19 L-glutamate + 9 L-methionine + 34 L-alanine + 8 L-glutamine + 574 ADP + 19 L-aspartate + 38 L-glycine + 18 L-arginine + 35 L-asparagine + 44 L-serine + 10 L-cysteine + 11 L-histidine + 33 L-isoleucine + 18 L-proline + 28 L-threonine + 2 L-tryptophan + 9 L-tyrosine + 49 L-leucine + 24 L-lysine + 17 L-phenylalanine + 18 L-valine | cytoplasm | - | - | -
r_YER069W_subunit_degradation | 1121 H2O + 1121 ATP + YER069W_subunit → 1121 H+ + 1121 phosphate + 48 L-glutamate + 10 L-methionine + 67 L-alanine + 28 L-glutamine + 1121 ADP + 45 L-aspartate + 62 L-glycine + 36 L-arginine + 48 L-asparagine + 76 L-serine + 8 L-cysteine + 15 L-histidine + 64 L-isoleucine + 34 L-proline + 42 L-threonine + 8 L-tryptophan + 33 L-tyrosine + 79 L-leucine + 62 L-lysine + 30 L-phenylalanine + 69 L-valine | cytoplasm | - | - | -
r_YER073W_subunit_degradation | 676 H2O + 676 ATP + YER073W_subunit → 676 H+ + 676 phosphate + 30 L-glutamate + 9 L-methionine + 50 L-alanine + 16 L-glutamine + 676 ADP + 28 L-aspartate + 42 L-glycine + 20 L-arginine + 23 L-asparagine + 32 L-serine + 6 L-cysteine + 8 L-histidine + 33 L-isoleucine + 22 L-proline + 33 L-threonine + 6 L-tryptophan + 15 L-tyrosine + 35 L-leucine + 41 L-lysine + 24 L-phenylalanine + 48 L-valine | cytoplasm | - | - | -
r_YER086W_subunit_degradation | 748 H2O + 748 ATP + YER086W_subunit → 748 H+ + 748 phosphate + 34 L-glutamate + 11 L-methionine + 41 L-alanine + 23 L-glutamine + 748 ADP + 27 L-aspartate + 41 L-glycine + 32 L-arginine + 26 L-asparagine + 40 L-serine + 5 L-cysteine + 18 L-histidine + 34 L-isoleucine + 27 L-proline + 30 L-threonine + L-tryptophan + 20 L-tyrosine + 55 L-leucine + 34 L-lysine + 23 L-phenylalanine + 55 L-valine | cytoplasm | - | - | -
r_YER087W_subunit_degradation | 748 H2O + 748 ATP + YER087W_subunit → 748 H+ + 748 phosphate + 37 L-glutamate + 17 L-methionine + 24 L-alanine + 22 L-glutamine + 748 ADP + 41 L-aspartate + 36 L-glycine + 28 L-arginine + 35 L-asparagine + 45 L-serine + 15 L-cysteine + 13 L-histidine + 38 L-isoleucine + 20 L-proline + 22 L-threonine + 10 L-tryptophan + 18 L-tyrosine + 56 L-leucine + 50 L-lysine + 23 L-phenylalanine + 27 L-valine | cytoplasm | - | - | -
r_YER119C_SP_degradation | 27 H2O + 27 ATP + YER119C_sp → 27 H+ + 27 phosphate + L-methionine + 3 L-alanine + 27 ADP + 3 L-glycine + L-arginine + 2 L-serine + L-cysteine + L-histidine + 2 L-isoleucine + 2 L-threonine + 3 L-leucine + 2 L-valine | cytoplasm | - | - | -
r_YER141W_subunit_degradation | 631 H2O + 631 ATP + YER141W_subunit → 631 H+ + 631 phosphate + 22 L-glutamate + 17 L-methionine + 36 L-alanine + 15 L-glutamine + 631 ADP + 9 L-aspartate + 31 L-glycine + 27 L-arginine + 16 L-asparagine + 42 L-serine + 3 L-cysteine + 10 L-histidine + 30 L-isoleucine + 22 L-proline + 30 L-threonine + 15 L-tryptophan + 10 L-tyrosine + 61 L-leucine + 35 L-lysine + 23 L-phenylalanine + 33 L-valine | cytoplasm | - | - | -
r_YER152C_subunit_degradation | 575 H2O + 575 ATP + YER152C_subunit → 575 H+ + 575 phosphate + 25 L-glutamate + 14 L-methionine + 32 L-alanine + 13 L-glutamine + 575 ADP + 22 L-aspartate + 31 L-glycine + 24 L-arginine + 26 L-asparagine + 34 L-serine + 6 L-cysteine + 10 L-histidine + 34 L-isoleucine + 23 L-proline + 33 L-threonine + 3 L-tryptophan + 20 L-tyrosine + 40 L-leucine + 19 L-lysine + 20 L-phenylalanine + 15 L-valine | cytoplasm | - | - | -
r_YER163C_subunit_degradation | 301 H2O + 301 ATP + YER163C_subunit → 301 H+ + 301 phosphate + 21 L-glutamate + 4 L-methionine + 16 L-alanine + 8 L-glutamine + 301 ADP + 9 L-aspartate + 15 L-glycine + 14 L-arginine + 12 L-asparagine + 12 L-serine + 11 L-histidine + 16 L-isoleucine + 14 L-proline + 16 L-threonine + 2 L-tryptophan + 14 L-tyrosine + 20 L-leucine + 8 L-lysine + 4 L-phenylalanine + 17 L-valine | cytoplasm | - | - | -
r_YER170W_subunit_degradation | 292 H2O + 292 ATP + YER170W_subunit → 292 H+ + 292 phosphate + 14 L-glutamate + 3 L-methionine + 12 L-alanine + 9 L-glutamine + 292 ADP + 14 L-aspartate + 15 L-glycine + 13 L-arginine + 6 L-asparagine + 17 L-serine + 3 L-histidine + 14 L-isoleucine + 13 L-proline + 17 L-threonine + 2 L-tryptophan + 8 L-tyrosine + 34 L-leucine + 18 L-lysine + 5 L-phenylalanine + 9 L-valine | cytoplasm | - | - | -
r_YER174C_subunit_degradation | 317 H2O + 317 ATP + YER174C_subunit → 317 H+ + 317 phosphate + 26 L-glutamate + 5 L-methionine + 18 L-alanine + 15 L-glutamine + 317 ADP + 16 L-aspartate + 10 L-glycine + 8 L-arginine + 9 L-asparagine + 22 L-serine + 2 L-cysteine + 3 L-histidine + 17 L-isoleucine + 11 L-proline + 10 L-threonine + 2 L-tryptophan + 4 L-tyrosine + 19 L-leucine + 16 L-lysine + 16 L-phenylalanine + 16 L-valine | cytoplasm | - | - | -
r_YER178W_subunit_degradation | 546 H2O + 546 ATP + YER178W_subunit → 546 H+ + 546 phosphate + 26 L-glutamate + 18 L-methionine + 40 L-alanine + 14 L-glutamine + 546 ADP + 22 L-aspartate + 39 L-glycine + 22 L-arginine + 10 L-asparagine + 28 L-serine + 7 L-cysteine + 8 L-histidine + 20 L-isoleucine + 18 L-proline + 24 L-threonine + 3 L-tryptophan + 21 L-tyrosine + 33 L-leucine + 29 L-lysine + 16 L-phenylalanine + 23 L-valine | cytoplasm | - | - | -
r_YER183C_subunit_degradation | 274 H2O + 274 ATP + YER183C_subunit → 274 H+ + 274 phosphate + 13 L-glutamate + 9 L-methionine + 12 L-alanine + 11 L-glutamine + 274 ADP + 14 L-aspartate + 13 L-glycine + 12 L-arginine + 3 L-asparagine + 14 L-serine + 5 L-cysteine + 12 L-histidine + 16 L-isoleucine + 10 L-proline + 7 L-threonine + L-tryptophan + 7 L-tyrosine + 19 L-leucine + 13 L-lysine + 8 L-phenylalanine + 13 L-valine | cytoplasm | - | - | -
r_YFL001W_subunit_degradation | 574 H2O + 574 ATP + YFL001W_subunit → 574 H+ + 574 phosphate + 28 L-glutamate + 12 L-methionine + 25 L-alanine + 13 L-glutamine + 574 ADP + 23 L-aspartate + 16 L-glycine + 25 L-arginine + 30 L-asparagine + 28 L-serine + 9 L-cysteine + 8 L-histidine + 28 L-isoleucine + 20 L-proline + 25 L-threonine + 4 L-tryptophan + 16 L-tyrosine + 36 L-leucine + 44 L-lysine + 22 L-phenylalanine + 31 L-valine | cytoplasm | - | - | -
r_YFL017C_subunit_degradation | 206 H2O + 206 ATP + YFL017C_subunit → 206 H+ + 206 phosphate + 14 L-glutamate + 6 L-methionine + 5 L-alanine + 6 L-glutamine + 206 ADP + 10 L-aspartate + 13 L-glycine + 5 L-arginine + 8 L-asparagine + 5 L-serine + 4 L-cysteine + 2 L-histidine + 17 L-isoleucine + 3 L-proline + 11 L-threonine + 2 L-tryptophan + 7 L-tyrosine + 12 L-leucine + 14 L-lysine + 5 L-phenylalanine + 11 L-valine | cytoplasm | - | - | -
r_YFL030W_subunit_degradation | 500 H2O + 500 ATP + YFL030W_subunit → 500 H+ + 500 phosphate + 15 L-glutamate + 8 L-methionine + 33 L-alanine + 11 L-glutamine + 500 ADP + 21 L-aspartate + 27 L-glycine + 13 L-arginine + 14 L-asparagine + 38 L-serine + 6 L-cysteine + 10 L-histidine + 23 L-isoleucine + 18 L-proline + 20 L-threonine + 5 L-tryptophan + 10 L-tyrosine + 37 L-leucine + 25 L-lysine + 19 L-phenylalanine + 33 L-valine | cytoplasm | - | - | -
r_YFR033C_subunit_degradation | 191 H2O + 191 ATP + YFR033C_subunit → 191 H+ + 191 phosphate + 36 L-glutamate + 3 L-methionine + 10 L-alanine + 8 L-glutamine + 191 ADP + 22 L-aspartate + 6 L-glycine + 3 L-arginine + 3 L-asparagine + 2 L-cysteine + 7 L-histidine + 2 L-isoleucine + 3 L-proline + 5 L-threonine + L-tryptophan + 4 L-tyrosine + 11 L-leucine + 9 L-lysine + 4 L-phenylalanine + 9 L-valine | cytoplasm | - | - | -
r_YGL022W_SP_degradation | 27 H2O + 27 ATP + YGL022W_sp → 27 H+ + 27 phosphate + L-methionine + L-glutamine + 27 ADP + L-aspartate + L-glycine + L-arginine + 3 L-serine + L-cysteine + 2 L-isoleucine + L-threonine + 3 L-leucine + L-lysine + 2 L-phenylalanine + 3 L-valine | cytoplasm | - | - | -
r_YGL026C_subunit_degradation | 919 H2O + 919 ATP + YGL026C_subunit → 919 H+ + 919 phosphate + 42 L-glutamate + 12 L-methionine + 64 L-alanine + 27 L-glutamine + 919 ADP + 40 L-aspartate + 66 L-glycine + 28 L-arginine + 26 L-asparagine + 43 L-serine + 7 L-cysteine + 19 L-histidine + 34 L-isoleucine + 31 L-proline + 46 L-threonine + 5 L-tryptophan + 19 L-tyrosine + 62 L-leucine + 44 L-lysine + 32 L-phenylalanine + 61 L-valine | cytoplasm | - | - | -
r_YGL027C_SP_degradation | 27 H2O + 27 ATP + YGL027C_sp → 27 H+ + 27 phosphate + 2 L-methionine + 27 ADP + 3 L-serine + 3 L-isoleucine + 2 L-threonine + L-tryptophan + 4 L-leucine + 3 L-lysine + 2 L-phenylalanine + L-valine | cytoplasm | - | - | -
r_YGL038C_SP_degradation | 27 H2O + 27 ATP + YGL038C_sp → 27 H+ + 27 phosphate + L-methionine + L-alanine + 27 ADP + 2 L-arginine + 3 L-serine + L-histidine + 2 L-isoleucine + 3 L-threonine + 2 L-leucine + 3 L-lysine + 3 L-valine | cytoplasm | - | - | -
r_YGL040C_subunit_degradation | 444 H2O + 444 ATP + YGL040C_subunit → 444 H+ + 444 phosphate + 19 L-glutamate + 7 L-methionine + 34 L-alanine + 6 L-glutamine + 444 ADP + 24 L-aspartate + 26 L-glycine + 21 L-arginine + 13 L-asparagine + 19 L-serine + 9 L-cysteine + 9 L-histidine + 26 L-isoleucine + 20 L-proline + 13 L-threonine + 2 L-tryptophan + 14 L-tyrosine + 34 L-leucine + 15 L-lysine + 14 L-phenylalanine + 18 L-valine | cytoplasm | - | - | -
r_YGL063W_subunit_degradation | 481 H2O + 481 ATP + YGL063W_subunit → 481 H+ + 481 phosphate + 20 L-glutamate + 10 L-methionine + 27 L-alanine + 18 L-glutamine + 481 ADP + 15 L-aspartate + 26 L-glycine + 28 L-arginine + 16 L-asparagine + 21 L-serine + 11 L-cysteine + 11 L-histidine + 20 L-isoleucine + 21 L-proline + 17 L-threonine + 5 L-tryptophan + 14 L-tyrosine + 40 L-leucine + 16 L-lysine + 15 L-phenylalanine + 20 L-valine | cytoplasm | - | - | -
r_YGL080W_subunit_degradation | 169 H2O + 169 ATP + YGL080W_subunit → 169 H+ + 169 phosphate + 7 L-glutamate + 4 L-methionine + 10 L-alanine + 6 L-glutamine + 169 ADP + 4 L-aspartate + 7 L-glycine + 3 L-arginine + 4 L-asparagine + 7 L-serine + L-cysteine + 2 L-histidine + 7 L-isoleucine + 6 L-proline + 11 L-threonine + 2 L-tryptophan + 9 L-tyrosine + 12 L-leucine + 15 L-lysine + 9 L-phenylalanine + 5 L-valine | cytoplasm | - | - | -
r_YGL104C_subunit_degradation | 631 H2O + 631 ATP + YGL104C_subunit → 631 H+ + 631 phosphate + 13 L-glutamate + 15 L-methionine + 22 L-alanine + 18 L-glutamine + 631 ADP + 12 L-aspartate + 35 L-glycine + 20 L-arginine + 22 L-asparagine + 45 L-serine + 11 L-cysteine + 8 L-histidine + 62 L-isoleucine + 19 L-proline + 25 L-threonine + 10 L-tryptophan + 16 L-tyrosine + 55 L-leucine + 19 L-lysine + 27 L-phenylalanine + 33 L-valine | cytoplasm | - | - | -
r_YGL119W_subunit_degradation | 651 H2O + 651 ATP + YGL119W_subunit → 651 H+ + 651 phosphate + 36 L-glutamate + 18 L-methionine + 35 L-alanine + 15 L-glutamine + 651 ADP + 23 L-aspartate + 26 L-glycine + 30 L-arginine + 22 L-asparagine + 44 L-serine + 6 L-cysteine + 8 L-histidine + 27 L-isoleucine + 18 L-proline + 27 L-threonine + 4 L-tryptophan + 15 L-tyrosine + 55 L-leucine + 46 L-lysine + 22 L-phenylalanine + 25 L-valine | cytoplasm | - | - | -
r_YGL125W_subunit_degradation | 780 H2O + 780 ATP + YGL125W_subunit → 780 H+ + 780 phosphate + 30 L-glutamate + 15 L-methionine + 30 L-alanine + 27 L-glutamine + 780 ADP + 44 L-aspartate + 32 L-glycine + 22 L-arginine + 37 L-asparagine + 40 L-serine + 10 L-cysteine + 17 L-histidine + 52 L-isoleucine + 37 L-proline + 27 L-threonine + 13 L-tryptophan + 25 L-tyrosine + 60 L-leucine + 35 L-lysine + 23 L-phenylalanine + 25 L-valine | cytoplasm | - | - | -
r_YGL142C_SP_degradation | 27 H2O + 27 ATP + YGL142C_sp → 27 H+ + 27 phosphate + L-glutamate + L-methionine + L-alanine + L-glutamine + 27 ADP + L-glycine + 2 L-arginine + 2 L-histidine + 2 L-isoleucine + L-proline + L-threonine + L-tryptophan + L-leucine + 2 L-lysine + 2 L-phenylalanine + 2 L-valine | cytoplasm | - | - | -
r_YGL187C_subunit_degradation | 201 H2O + 201 ATP + YGL187C_subunit → 201 H+ + 201 phosphate + 9 L-glutamate + 4 L-methionine + 7 L-alanine + 5 L-glutamine + 201 ADP + 10 L-aspartate + 13 L-glycine + 8 L-arginine + 5 L-asparagine + 10 L-serine + 4 L-cysteine + 4 L-histidine + 7 L-isoleucine + 11 L-proline + 12 L-threonine + 2 L-tryptophan + 5 L-tyrosine + 16 L-leucine + 10 L-lysine + 3 L-phenylalanine + 11 L-valine | cytoplasm | - | - | -
r_YGL191W_subunit_degradation | 167 H2O + 167 ATP + YGL191W_subunit → 167 H+ + 167 phosphate + 9 L-glutamate + 5 L-methionine + 13 L-alanine + 2 L-glutamine + 167 ADP + 8 L-aspartate + 3 L-glycine + 6 L-arginine + 6 L-asparagine + 7 L-serine + L-cysteine + 7 L-histidine + 4 L-isoleucine + 10 L-proline + 5 L-threonine + 5 L-tryptophan + 3 L-tyrosine + 7 L-leucine + 12 L-lysine + 8 L-phenylalanine + 9 L-valine | cytoplasm | - | - | -
r_YGL205W_subunit_degradation | 972 H2O + 972 ATP + YGL205W_subunit → 972 H+ + 972 phosphate + 29 L-glutamate + 16 L-methionine + 47 L-alanine + 31 L-glutamine + 972 ADP + 55 L-aspartate + 50 L-glycine + 35 L-arginine + 31 L-asparagine + 57 L-serine + 8 L-cysteine + 15 L-histidine + 48 L-isoleucine + 26 L-proline + 46 L-threonine + 9 L-tryptophan + 31 L-tyrosine + 75 L-leucine + 56 L-lysine + 34 L-phenylalanine + 50 L-valine | cytoplasm | - | - | -
r_YGL253W_subunit_degradation | 631 H2O + 631 ATP + YGL253W_subunit → 631 H+ + 631 phosphate + 32 L-glutamate + 14 L-methionine + 34 L-alanine + 22 L-glutamine + 631 ADP + 34 L-aspartate + 41 L-glycine + 19 L-arginine + 19 L-asparagine + 25 L-serine + 4 L-cysteine + 5 L-histidine + 40 L-isoleucine + 29 L-proline + 30 L-threonine + 4 L-tryptophan + 16 L-tyrosine + 35 L-leucine + 35 L-lysine + 24 L-phenylalanine + 25 L-valine | cytoplasm | - | - | -
r_YGL256W_subunit_degradation | 496 H2O + 496 ATP + YGL256W_subunit → 496 H+ + 496 phosphate + 26 L-glutamate + 11 L-methionine + 49 L-alanine + 10 L-glutamine + 496 ADP + 18 L-aspartate + 27 L-glycine + 7 L-arginine + 24 L-asparagine + 16 L-serine + 6 L-cysteine + 12 L-histidine + 28 L-isoleucine + 17 L-proline + 24 L-threonine + 13 L-tyrosine + 33 L-leucine + 28 L-lysine + 11 L-phenylalanine + 23 L-valine | cytoplasm | - | - | -
r_YGR010W_subunit_degradation | 513 H2O + 513 ATP + YGR010W_subunit → 513 H+ + 513 phosphate + 26 L-glutamate + 14 L-methionine + 16 L-alanine + 16 L-glutamine + 513 ADP + 27 L-aspartate + 20 L-glycine + 22 L-arginine + 19 L-asparagine + 34 L-serine + 4 L-cysteine + 13 L-histidine + 30 L-isoleucine + 25 L-proline + 19 L-threonine + 3 L-tryptophan + 16 L-tyrosine + 37 L-leucine + 19 L-lysine + 11 L-phenylalanine + 25 L-valine | cytoplasm | - | - | -
r_YGR012W_subunit_degradation | 510 H2O + 510 ATP + YGR012W_subunit → 510 H+ + 510 phosphate + 26 L-glutamate + 5 L-methionine + 37 L-alanine + 9 L-glutamine + 510 ADP + 16 L-aspartate + 33 L-glycine + 17 L-arginine + 24 L-asparagine + 27 L-serine + 8 L-cysteine + 10 L-histidine + 33 L-isoleucine + 12 L-proline + 21 L-threonine + 4 L-tryptophan + 13 L-tyrosine + 27 L-leucine + 29 L-lysine + 11 L-phenylalanine + 32 L-valine | cytoplasm | - | - | -
r_YGR043C_subunit_degradation | 432 H2O + 432 ATP + YGR043C_subunit → 432 H+ + 432 phosphate + 32 L-glutamate + 9 L-methionine + 32 L-alanine + 8 L-glutamine + 432 ADP + 19 L-aspartate + 16 L-glycine + 11 L-arginine + 11 L-asparagine + 24 L-serine + 2 L-cysteine + 8 L-histidine + 20 L-isoleucine + 10 L-proline + 18 L-threonine + L-tryptophan + 13 L-tyrosine + 30 L-leucine + 35 L-lysine + 12 L-phenylalanine + 23 L-valine | cytoplasm | - | - | -
r_YGR046W_subunit_degradation | 500 H2O + 500 ATP + YGR046W_subunit → 500 H+ + 500 phosphate + 18 L-glutamate + 9 L-methionine + 17 L-alanine + 16 L-glutamine + 500 ADP + 16 L-aspartate + 26 L-glycine + 17 L-arginine + 27 L-asparagine + 31 L-serine + 2 L-cysteine + 9 L-histidine + 26 L-isoleucine + 13 L-proline + 21 L-threonine + 3 L-tryptophan + 22 L-tyrosine + 35 L-leucine + 37 L-lysine + 23 L-phenylalanine + 18 L-valine | cytoplasm | - | - | -
r_YGR060W_SP_degradation | 27 H2O + 27 ATP + YGR060W_sp → 27 H+ + 27 phosphate + L-methionine + 3 L-alanine + 2 L-glutamine + 27 ADP + L-glycine + 2 L-asparagine + 4 L-serine + 2 L-threonine + L-tyrosine + 2 L-leucine + L-phenylalanine + 2 L-valine | cytoplasm | - | - | -
r_YGR062C_subunit_degradation | 410 H2O + 410 ATP + YGR062C_subunit → 410 H+ + 410 phosphate + 8 L-glutamate + 11 L-methionine + 18 L-alanine + 18 L-glutamine + 410 ADP + 2 L-aspartate + 11 L-glycine + 21 L-arginine + 15 L-asparagine + 37 L-serine + 2 L-cysteine + 2 L-histidine + 20 L-isoleucine + 17 L-proline + 22 L-threonine + 7 L-tryptophan + 6 L-tyrosine + 47 L-leucine + 15 L-lysine + 15 L-phenylalanine + 23 L-valine | cytoplasm | - | - | -
r_YGR096W_subunit_degradation | 408 H2O + 408 ATP + YGR096W_subunit → 408 H+ + 408 phosphate + 15 L-glutamate + 12 L-methionine + 23 L-alanine + 8 L-glutamine + 408 ADP + 5 L-aspartate + 26 L-glycine + 19 L-arginine + 10 L-asparagine + 30 L-serine + L-cysteine + 7 L-histidine + 25 L-isoleucine + 9 L-proline + 25 L-threonine + 5 L-tryptophan + 14 L-tyrosine + 30 L-leucine + 18 L-lysine + 17 L-phenylalanine + 16 L-valine | cytoplasm | - | - | -
r_YGR110W_subunit_degradation | 578 H2O + 578 ATP + YGR110W_subunit → 578 H+ + 578 phosphate + 24 L-glutamate + 6 L-methionine + 18 L-alanine + 12 L-glutamine + 578 ADP + 25 L-aspartate + 23 L-glycine + 32 L-arginine + 24 L-asparagine + 36 L-serine + 5 L-cysteine + 12 L-histidine + 28 L-isoleucine + 29 L-proline + 16 L-threonine + 11 L-tryptophan + 18 L-tyrosine + 46 L-leucine + 35 L-lysine + 29 L-phenylalanine + 17 L-valine | cytoplasm | - | - | -
r_YGR121C_SP_degradation | 27 H2O + 27 ATP + YGR121C_sp → 27 H+ + 27 phosphate + 2 L-glutamate + L-methionine + L-alanine + 27 ADP + L-aspartate + 2 L-glycine + L-arginine + L-serine + 2 L-proline + 6 L-threonine + L-tyrosine + L-leucine + L-phenylalanine + L-valine | cytoplasm | - | - | -
r_YGR143W_SP_degradation | 27 H2O + 27 ATP + YGR143W_sp → 27 H+ + 27 phosphate + L-glutamate + L-methionine + 27 ADP + L-glycine + 2 L-arginine + 5 L-asparagine + 6 L-serine + L-histidine + L-threonine + L-leucine + 2 L-valine | cytoplasm | - | - | -
r_YGR144W_subunit_degradation | 423 H2O + 423 ATP + YGR144W_subunit → 423 H+ + 423 phosphate + 15 L-glutamate + 12 L-methionine + 32 L-alanine + 10 L-glutamine + 423 ADP + 20 L-aspartate + 28 L-glycine + 9 L-arginine + 11 L-asparagine + 25 L-serine + 6 L-cysteine + 12 L-histidine + 15 L-isoleucine + 12 L-proline + 21 L-threonine + 3 L-tryptophan + 7 L-tyrosine + 27 L-leucine + 18 L-lysine + 13 L-phenylalanine + 31 L-valine | cytoplasm | - | - | -
r_YGR154C_subunit_degradation | 462 H2O + 462 ATP + YGR154C_subunit → 462 H+ + 462 phosphate + 25 L-glutamate + 4 L-methionine + 14 L-alanine + 8 L-glutamine + 462 ADP + 19 L-aspartate + 21 L-glycine + 19 L-arginine + 20 L-asparagine + 20 L-serine + 3 L-cysteine + 9 L-histidine + 27 L-isoleucine + 17 L-proline + 15 L-threonine + 5 L-tryptophan + 18 L-tyrosine + 37 L-leucine + 31 L-lysine + 21 L-phenylalanine + 24 L-valine | cytoplasm | - | - | -
r_YGR171C_subunit_degradation | 747 H2O + 747 ATP + YGR171C_subunit → 747 H+ + 747 phosphate + 35 L-glutamate + 10 L-methionine + 19 L-alanine + 26 L-glutamine + 747 ADP + 31 L-aspartate + 28 L-glycine + 28 L-arginine + 34 L-asparagine + 48 L-serine + 8 L-cysteine + 15 L-histidine + 44 L-isoleucine + 28 L-proline + 23 L-threonine + 11 L-tryptophan + 25 L-tyrosine + 54 L-leucine + 48 L-lysine + 29 L-phenylalanine + 32 L-valine | cytoplasm | - | - | -
r_YGR180C_subunit_degradation | 448 H2O + 448 ATP + YGR180C_subunit → 448 H+ + 448 phosphate + 33 L-glutamate + 15 L-methionine + 30 L-alanine + 10 L-glutamine + 448 ADP + 22 L-aspartate + 12 L-glycine + 9 L-arginine + 20 L-asparagine + 21 L-serine + 2 L-cysteine + 6 L-histidine + 24 L-isoleucine + 11 L-proline + 14 L-threonine + 4 L-tryptophan + 16 L-tyrosine + 24 L-leucine + 33 L-lysine + 27 L-phenylalanine + 13 L-valine | cytoplasm | - | - | -
r_YGR183C_subunit_degradation | 85 H2O + 85 ATP + YGR183C_subunit → 85 H+ + 85 phosphate + 2 L-glutamate + 2 L-methionine + 7 L-alanine + L-glutamine + 85 ADP + 7 L-aspartate + 5 L-glycine + 2 L-arginine + 3 L-asparagine + 4 L-serine + L-histidine + 3 L-isoleucine + 5 L-threonine + 2 L-tryptophan + 2 L-tyrosine + 2 L-leucine + 6 L-lysine + 8 L-phenylalanine + 5 L-valine | cytoplasm | - | - | -
r_YGR193C_subunit_degradation | 533 H2O + 533 ATP + YGR193C_subunit → 533 H+ + 533 phosphate + 30 L-glutamate + 9 L-methionine + 36 L-alanine + 16 L-glutamine + 533 ADP + 29 L-aspartate + 15 L-glycine + 8 L-arginine + 20 L-asparagine + 35 L-serine + 2 L-cysteine + 4 L-histidine + 24 L-isoleucine + 23 L-proline + 23 L-threonine + L-tryptophan + 11 L-tyrosine + 40 L-leucine + 45 L-lysine + 16 L-phenylalanine + 24 L-valine | cytoplasm | - | - | -
r_YGR208W_subunit_degradation | 401 H2O + 401 ATP + YGR208W_subunit → 401 H+ + 401 phosphate + 22 L-glutamate + 7 L-methionine + 22 L-alanine + 14 L-glutamine + 401 ADP + 24 L-aspartate + 20 L-glycine + 6 L-arginine + 16 L-asparagine + 14 L-serine + 8 L-cysteine + 4 L-histidine + 23 L-isoleucine + 7 L-proline + 18 L-threonine + L-tryptophan + 8 L-tyrosine + 31 L-leucine + 30 L-lysine + 11 L-phenylalanine + 24 L-valine | cytoplasm | - | - | -
r_YGR243W_subunit_degradation | 189 H2O + 189 ATP + YGR243W_subunit → 189 H+ + 189 phosphate + 3 L-glutamate + 3 L-methionine + 16 L-alanine + 3 L-glutamine + 189 ADP + 2 L-aspartate + 10 L-glycine + 7 L-arginine + 10 L-asparagine + 10 L-serine + L-cysteine + 4 L-histidine + 10 L-isoleucine + 7 L-proline + 12 L-threonine + 5 L-tryptophan + 3 L-tyrosine + 11 L-leucine + 10 L-lysine + 11 L-phenylalanine + 9 L-valine | cytoplasm | - | - | -
r_YGR244C_subunit_degradation | 555 H2O + 555 ATP + YGR244C_subunit → 555 H+ + 555 phosphate + 31 L-glutamate + 12 L-methionine + 41 L-alanine + 18 L-glutamine + 555 ADP + 25 L-aspartate + 33 L-glycine + 18 L-arginine + 19 L-asparagine + 26 L-serine + 5 L-cysteine + 8 L-histidine + 30 L-isoleucine + 16 L-proline + 19 L-threonine + L-tryptophan + 11 L-tyrosine + 34 L-leucine + 38 L-lysine + 16 L-phenylalanine + 27 L-valine | cytoplasm | - | - | -
r_YGR255C_subunit_degradation | 622 H2O + 622 ATP + YGR255C_subunit → 622 H+ + 622 phosphate + 19 L-glutamate + 16 L-methionine + 32 L-alanine + 8 L-glutamine + 622 ADP + 36 L-aspartate + 28 L-glycine + 26 L-arginine + 25 L-asparagine + 36 L-serine + 3 L-cysteine + 9 L-histidine + 29 L-isoleucine + 28 L-proline + 32 L-threonine + 5 L-tryptophan + 19 L-tyrosine + 57 L-leucine + 27 L-lysine + 17 L-phenylalanine + 28 L-valine | cytoplasm | - | - | -
r_YGR267C_subunit_degradation | 315 H2O + 315 ATP + YGR267C_subunit → 315 H+ + 315 phosphate + 24 L-glutamate + 11 L-methionine + 13 L-alanine + 10 L-glutamine + 315 ADP + 9 L-aspartate + 15 L-glycine + 19 L-arginine + 7 L-asparagine + 13 L-serine + 3 L-cysteine + 8 L-histidine + 19 L-isoleucine + 10 L-proline + 16 L-threonine + L-tryptophan + 7 L-tyrosine + 22 L-leucine + 13 L-lysine + 7 L-phenylalanine + 17 L-valine | cytoplasm | - | - | -
r_YGR282C_SP_degradation | 29 H2O + 29 ATP + YGR282C_sp → 29 H+ + 29 phosphate + L-methionine + 6 L-alanine + L-glutamine + 29 ADP + L-arginine + 3 L-serine + 5 L-threonine + 2 L-leucine + 3 L-phenylalanine + L-valine | cytoplasm | - | - | -
r_YGR286C_subunit_degradation | 487 H2O + 487 ATP + YGR286C_subunit → 487 H+ + 487 phosphate + 24 L-glutamate + 19 L-methionine + 34 L-alanine + 15 L-glutamine + 487 ADP + 20 L-aspartate + 22 L-glycine + 18 L-arginine + 12 L-asparagine + 26 L-serine + 10 L-cysteine + 10 L-histidine + 20 L-isoleucine + 11 L-proline + 33 L-threonine + 5 L-tryptophan + 11 L-tyrosine + 32 L-leucine + 33 L-lysine + 7 L-phenylalanine + 14 L-valine | cytoplasm | - | - | -
r_YGR287C_subunit_degradation | 765 H2O + 765 ATP + YGR287C_subunit → 765 H+ + 765 phosphate + 48 L-glutamate + 10 L-methionine + 30 L-alanine + 13 L-glutamine + 765 ADP + 44 L-aspartate + 33 L-glycine + 25 L-arginine + 35 L-asparagine + 48 L-serine + 5 L-cysteine + 14 L-histidine + 33 L-isoleucine + 30 L-proline + 29 L-threonine + 20 L-tryptophan + 28 L-tyrosine + 39 L-leucine + 47 L-lysine + 37 L-phenylalanine + 22 L-valine | cytoplasm | - | - | -
r_YHL016C_SP_degradation | 27 H2O + 27 ATP + YHL016C_sp → 27 H+ + 27 phosphate + L-glutamate + L-methionine + 2 L-alanine + L-glutamine + 27 ADP + 5 L-glycine + L-isoleucine + 3 L-proline + L-tyrosine + 3 L-leucine + L-lysine + L-phenylalanine + L-valine | cytoplasm | - | - | -
r_YHL018W_subunit_degradation | 156 H2O + 156 ATP + YHL018W_subunit → 156 H+ + 156 phosphate + 6 L-glutamate + 5 L-methionine + 5 L-alanine + 2 L-glutamine + 156 ADP + 9 L-aspartate + 5 L-glycine + 7 L-arginine + 2 L-asparagine + 8 L-serine + L-cysteine + 8 L-histidine + 8 L-isoleucine + 4 L-proline + 13 L-threonine + 5 L-tryptophan + 3 L-tyrosine + 12 L-leucine + 10 L-lysine + 2 L-phenylalanine + 6 L-valine | cytoplasm | - | - | -
r_YHR001W_A_subunit_degradation | 100 H2O + 100 ATP + YHR001W_A_subunit → 100 H+ + 100 phosphate + 3 L-glutamate + 4 L-methionine + 4 L-alanine + L-glutamine + 100 ADP + 3 L-aspartate + 7 L-glycine + 2 L-arginine + 2 L-asparagine + 6 L-serine + 3 L-histidine + L-isoleucine + 7 L-proline + 7 L-threonine + 2 L-tryptophan + 3 L-tyrosine + 13 L-leucine + 5 L-lysine + 4 L-phenylalanine + L-valine | cytoplasm | - | - | -
r_YHR002W_subunit_degradation | 464 H2O + 464 ATP + YHR002W_subunit → 464 H+ + 464 phosphate + 16 L-glutamate + 7 L-methionine + 24 L-alanine + 9 L-glutamine + 464 ADP + 14 L-aspartate + 23 L-glycine + 24 L-arginine + 11 L-asparagine + 29 L-serine + 5 L-cysteine + 11 L-histidine + 29 L-isoleucine + 16 L-proline + 18 L-threonine + 6 L-tryptophan + 18 L-tyrosine + 30 L-leucine + 23 L-lysine + 23 L-phenylalanine + 22 L-valine | cytoplasm | - | - | -
r_YHR008C_subunit_degradation | 302 H2O + 302 ATP + YHR008C_subunit → 302 H+ + 302 phosphate + 11 L-glutamate + 3 L-methionine + 24 L-alanine + 13 L-glutamine + 302 ADP + 11 L-aspartate + 20 L-glycine + 5 L-arginine + 15 L-asparagine + 10 L-serine + L-cysteine + 6 L-histidine + 11 L-isoleucine + 9 L-proline + 16 L-threonine + 6 L-tryptophan + 8 L-tyrosine + 23 L-leucine + 19 L-lysine + 11 L-phenylalanine + 12 L-valine | cytoplasm | - | - | -
r_YHR011W_subunit_degradation | 579 H2O + 579 ATP + YHR011W_subunit → 579 H+ + 579 phosphate + 33 L-glutamate + 11 L-methionine + 32 L-alanine + 22 L-glutamine + 579 ADP + 21 L-aspartate + 22 L-glycine + 21 L-arginine + 27 L-asparagine + 31 L-serine + 8 L-cysteine + 4 L-histidine + 35 L-isoleucine + 19 L-proline + 22 L-threonine + 4 L-tryptophan + 15 L-tyrosine + 42 L-leucine + 42 L-lysine + 14 L-phenylalanine + 22 L-valine | cytoplasm | - | - | -
r_YHR037W_subunit_degradation | 747 H2O + 747 ATP + YHR037W_subunit → 747 H+ + 747 phosphate + 31 L-glutamate + 13 L-methionine + 47 L-alanine + 23 L-glutamine + 747 ADP + 34 L-aspartate + 39 L-glycine + 21 L-arginine + 31 L-asparagine + 41 L-serine + 5 L-cysteine + 9 L-histidine + 34 L-isoleucine + 30 L-proline + 28 L-threonine + 6 L-tryptophan + 29 L-tyrosine + 44 L-leucine + 42 L-lysine + 34 L-phenylalanine + 35 L-valine | cytoplasm | - | - | -
r_YHR042W_SP_degradation | 27 H2O + 27 ATP + YHR042W_sp → 27 H+ + 27 phosphate + L-methionine + 2 L-alanine + 27 ADP + 2 L-aspartate + 2 L-glycine + L-asparagine + L-isoleucine + L-proline + 2 L-threonine + 4 L-leucine + 2 L-phenylalanine + 3 L-valine | cytoplasm | - | - | -
r_YHR043C_subunit_degradation | 319 H2O + 319 ATP + YHR043C_subunit → 319 H+ + 319 phosphate + 11 L-glutamate + 6 L-methionine + 16 L-alanine + 9 L-glutamine + 319 ADP + 22 L-aspartate + 17 L-glycine + 7 L-arginine + 11 L-asparagine + 15 L-serine + 3 L-cysteine + 3 L-histidine + 10 L-isoleucine + 11 L-proline + 16 L-threonine + 3 L-tryptophan + 6 L-tyrosine + 25 L-leucine + 22 L-lysine + 11 L-phenylalanine + 23 L-valine | cytoplasm | - | - | -
r_YHR051W_subunit_degradation | 192 H2O + 192 ATP + YHR051W_subunit → 192 H+ + 192 phosphate + 16 L-glutamate + 2 L-methionine + 15 L-alanine + 4 L-glutamine + 192 ADP + 9 L-aspartate + 2 L-glycine + 14 L-arginine + 7 L-asparagine + 7 L-serine + L-cysteine + 2 L-histidine + 5 L-isoleucine + 7 L-proline + 7 L-threonine + 8 L-tyrosine + 15 L-leucine + 9 L-lysine + 9 L-phenylalanine + 10 L-valine | cytoplasm | - | - | -
r_YHR067W_subunit_degradation | 364 H2O + 364 ATP + YHR067W_subunit → 364 H+ + 364 phosphate + 15 L-glutamate + 10 L-methionine + 8 L-alanine + 16 L-glutamine + 364 ADP + 15 L-aspartate + 10 L-glycine + 20 L-arginine + 13 L-asparagine + 20 L-serine + 7 L-cysteine + 7 L-histidine + 16 L-isoleucine + 15 L-proline + 13 L-threonine + 3 L-tryptophan + 17 L-tyrosine + 29 L-leucine + 17 L-lysine + 13 L-phenylalanine + 17 L-valine | cytoplasm | - | - | -
r_YHR074W_subunit_degradation | 928 H2O + 928 ATP + YHR074W_subunit → 928 H+ + 928 phosphate + 43 L-glutamate + 22 L-methionine + 42 L-alanine + 24 L-glutamine + 928 ADP + 44 L-aspartate + 47 L-glycine + 42 L-arginine + 32 L-asparagine + 49 L-serine + 19 L-cysteine + 16 L-histidine + 50 L-isoleucine + 34 L-proline + 35 L-threonine + 10 L-tryptophan + 25 L-tyrosine + 73 L-leucine + 37 L-lysine + 30 L-phenylalanine + 41 L-valine | cytoplasm | - | - | -
r_YHR079C_SP_degradation | 23 H2O + 23 ATP + YHR079C_sp → 23 H+ + 23 phosphate + 2 L-methionine + 23 ADP + 3 L-arginine + L-asparagine + L-cysteine + L-threonine + 6 L-leucine + L-phenylalanine + 3 L-valine | cytoplasm | - | - | -